One subsystem of Klebsiella_aerogenes_MODEL (pavan-kumar-s/community_modelling), a genome-scale metabolic model of Klebsiella aerogenes: 11 reactions and 18 genes.
The model file names no subsystems; reactions are grouped by the subsystem or pathway that their identifiers have in BiGG, VMH, KEGG or MetaCyc, so a group may be only a fragment of its pathway.

- NADPH + H+ + Acetoacetyl-CoA => NADP + (S)-3-Hydroxybutyryl-CoA in the cytosol. (S)-3-Hydroxybutanoyl-CoA:NADP+ oxidoreductase (EC 1.1.1.157), encoded by Klebsiella_aerogenes.CDS.1386 or Klebsiella_aerogenes.CDS.789.
- NADPH + O2 + H+ + 4-Hydroxybenzoate => H2O + NADP + Protocatechuate in the cytosol. 4-hydroxybenzoate,NADPH:oxygen oxidoreductase (3-hydroxylating) (EC 1.14.13.2, 1.14.13.33), encoded by Klebsiella_aerogenes.CDS.2865.
- O2 + Protocatechuate => 2 H+ + 3-Carboxy-cis,cis-muconate in the cytosol. Protocatechuate:oxygen 3,4-oxidoreductase (decyclizing) (EC 1.13.11.3), encoded by Klebsiella_aerogenes.CDS.822 or Klebsiella_aerogenes.CDS.823.
- 4-Carboxymuconolactone <=> H+ + 3-Carboxy-cis,cis-muconate in the cytosol. 2-Carboxy-2,5-dihydro-5-oxofuran-2-acetate lyase (decyclizing) (EC 5.5.1.2), encoded by Klebsiella_aerogenes.CDS.1255.
- NADH + O2 + H+ + Benzoate => NAD + cis-1,2-dihydroxybenzoate in the cytosol. benzoate 1,2-dioxygenase (EC 1.14.12.10), encoded by Klebsiella_aerogenes.CDS.901 or Klebsiella_aerogenes.CDS.900 or Klebsiella_aerogenes.CDS.902.
- NAD + cis-1,2-dihydroxybenzoate => NADH + CO2 + Catechol in the cytosol. (1R,6S)-1,6-dihydroxycyclohexa-2,4-diene-1-carboxylate:NAD+ oxidoreductase (decarboxylating) (EC 1.3.1.25), encoded by Klebsiella_aerogenes.CDS.903.
- O2 + Catechol => 2 H+ + cis,cis-Muconate in the cytosol. Catechol:oxygen 1,2-oxidoreductase(decyclizing) (EC 1.13.11.1), encoded by Klebsiella_aerogenes.CDS.899.
- H+ + 4-Carboxymuconolactone => CO2 + 3-oxoadipate-enol-lactone in the cytosol. 4-Carboxymuconolactone carboxy-lyase (EC 4.1.1.44), encoded by Klebsiella_aerogenes.CDS.1072 and Klebsiella_aerogenes.CDS.1253.
- H2O + 3-oxoadipate-enol-lactone => H+ + 3-Oxoadipate in the cytosol. 4-Carboxymethylbut-3-en-4-olide enol-lactonohydrolase (EC 3.1.1.24), encoded by Klebsiella_aerogenes.CDS.1254.
- 5 H+ + Succinyl-CoA + 3-Oxoadipate <=> Succinate + 3-Oxoadipyl-CoA in the cytosol. Succinyl-CoA:3-oxoadipate CoA-transferase (EC 2.8.3.6), encoded by Klebsiella_aerogenes.CDS.1384 or Klebsiella_aerogenes.CDS.1383 or Klebsiella_aerogenes.CDS.1258 or Klebsiella_aerogenes.CDS.1257.
- NADPH + O2 + H+ + Benzoate => NADP + cis-1,2-dihydroxybenzoate in the cytosol. rxn03898 (EC 1.14.12.10), encoded by Klebsiella_aerogenes.CDS.901 or Klebsiella_aerogenes.CDS.900.

Subsystem: Benzoate degradation